Pathway: Biosynthesis of cofactors - Streptomyces malaysiensis subsp. malaysiensis CGMCC0516 (part 1 of 2)
KEGG pathway sauo01240
Organism: Streptomyces malaysiensis subsp. malaysiensis CGMCC0516 (Prokaryotes > Bacteria > Actinomycetota > Streptomyces)
Genes are placed on KEGG's reference pathway by orthology. The organism may not use every step.
Only part of this genome's gene assignments is listed here.
Class: Pathway map

Cobalamin biosynthesis, cobyrinate a,c-diamide => cobalamin (module M00122, complete in this genome)
1. Cob(II)yrinate a,c diamide => Adenosyl cobyrinate a,c diamide. 2 ATP + 2 Cob(II)yrinate a,c diamide + [Reduced NADPH---hemoprotein reductase] <=> 2 Triphosphate + 2 Adenosyl cobyrinate a,c diamide + [Oxidized NADPH---hemoprotein reductase] (R12184, EC 2.5.1.17). Catalysed by cob(I)alamin adenosyltransferase: BV401_10430, BV401_30450; cob(I)alamin adenosyltransferase: BV401_12535.
2. Adenosyl cobyrinate a,c diamide => Adenosyl cobyrinate hexaamide. Adenosyl cobyrinate a,c diamide + 4 L-Glutamine + 4 ATP + 4 H2O <=> Adenosyl cobyrinate hexaamide + 4 L-Glutamate + 4 Orthophosphate + 4 ADP (R05225, EC 6.3.5.10). Catalysed by adenosylcobyric acid synthase: BV401_12525.
3. Adenosyl cobyrinate hexaamide => Adenosyl cobinamide. ATP + Adenosyl cobyrinate hexaamide + (R)-1-Aminopropan-2-ol <=> ADP + Orthophosphate + Adenosyl cobinamide (R07302, EC 6.3.1.10). Catalysed by adenosylcobinamide-phosphate synthase: BV401_12520.
4. Adenosyl cobinamide => Adenosyl cobinamide phosphate. Adenosyl cobinamide + ATP <=> Adenosyl cobinamide phosphate + ADP (R05221, EC 2.7.1.156). Catalysed by adenosylcobinamide kinase / adenosylcobinamide-phosphate guanylyltransferase: BV401_13965. Alternatively: Adenosyl cobinamide + GTP <=> Adenosyl cobinamide phosphate + GDP (R06558, EC 2.7.1.156). Catalysed by adenosylcobinamide kinase / adenosylcobinamide-phosphate guanylyltransferase: BV401_13965.
Alternative to steps 3-4: Adenosyl cobyrinate hexaamide => Adenosyl cobinamide phosphate. Adenosyl cobyrinate hexaamide + D-1-Aminopropan-2-ol O-phosphate + ATP <=> Adenosyl cobinamide phosphate + ADP + Orthophosphate (R06529, EC 6.3.1.10). Catalysed by adenosylcobinamide-phosphate synthase: BV401_12520.
5. Adenosyl cobinamide phosphate => Adenosine-GDP-cobinamide. Adenosyl cobinamide phosphate + GTP <=> Adenosine-GDP-cobinamide + Diphosphate (R05222, EC 2.7.7.62). Catalysed by adenosylcobinamide kinase / adenosylcobinamide-phosphate guanylyltransferase: BV401_13965.
6. New starting compound: Dimethylbenzimidazole => N1-(5-Phospho-alpha-D-ribosyl)-5,6-dimethylbenzimidazole. Nicotinate D-ribonucleotide + Dimethylbenzimidazole <=> Nicotinate + N1-(5-Phospho-alpha-D-ribosyl)-5,6-dimethylbenzimidazole + H+ (R04148, EC 2.4.2.21). Catalysed by nicotinate-nucleotide--dimethylbenzimidazole phosphoribosyltransferase: BV401_13970, BV401_36165.
7. N1-(5-Phospho-alpha-D-ribosyl)-5,6-dimethylbenzimidazole => alpha-Ribazole. N1-(5-Phospho-alpha-D-ribosyl)-5,6-dimethylbenzimidazole + H2O <=> alpha-Ribazole + Orthophosphate (R04594, EC 3.1.3.73). Catalysed by ribonuclease H / adenosylcobalamin/alpha-ribazole phosphatase: BV401_14675.
8. Adenosine-GDP-cobinamide + alpha-Ribazole => Cobamide coenzyme. Cobamide coenzyme + GMP <=> Adenosine-GDP-cobinamide + alpha-Ribazole (R05223, EC 2.7.8.26). Catalysed by adenosylcobinamide-GDP ribazoletransferase: BV401_13975.

Riboflavin biosynthesis, plants and bacteria, GTP => riboflavin/FMN/FAD (module M00125, complete in this genome)
1. GTP => 2,5-Diamino-6-(5-phospho-D-ribosylamino)pyrimidin-4(3H)-one. GTP + 4 H2O <=> Formate + 2,5-Diamino-6-(5-phospho-D-ribosylamino)pyrimidin-4(3H)-one + 2 Orthophosphate (R00425, EC 3.5.4.25). Catalysed by GTP cyclohydrolase II: BV401_11365, BV401_15075; 3,4-dihydroxy 2-butanone 4-phosphate synthase / GTP cyclohydrolase II: BV401_11365, BV401_36820.
2. 2,5-Diamino-6-(5-phospho-D-ribosylamino)pyrimidin-4(3H)-one => 5-Amino-6-(5'-phosphoribosylamino)uracil. 2,5-Diamino-6-(5-phospho-D-ribosylamino)pyrimidin-4(3H)-one + H2O <=> 5-Amino-6-(5'-phosphoribosylamino)uracil + Ammonia (R03459, EC 3.5.4.26). Catalysed by diaminohydroxyphosphoribosylaminopyrimidine deaminase / 5-amino-6-(5-phosphoribosylamino)uracil reductase: BV401_11355, BV401_22345, BV401_36810.
3. 5-Amino-6-(5'-phosphoribosylamino)uracil => 5-Amino-6-(5'-phospho-D-ribitylamino)uracil. 5-Amino-6-(5'-phospho-D-ribitylamino)uracil + NADP+ <=> 5-Amino-6-(5'-phosphoribosylamino)uracil + NADPH + H+ (R03458, EC 1.1.1.193). Catalysed by diaminohydroxyphosphoribosylaminopyrimidine deaminase / 5-amino-6-(5-phosphoribosylamino)uracil reductase: BV401_11355, BV401_22345, BV401_36810.
4. 5-Amino-6-(5'-phospho-D-ribitylamino)uracil => 5-Amino-6-(1-D-ribitylamino)uracil. 5-Amino-6-(5'-phospho-D-ribitylamino)uracil + H2O <=> 5-Amino-6-(1-D-ribitylamino)uracil + Orthophosphate (R07280, EC 3.1.3.104). Catalysed by FMN hydrolase / 5-amino-6-(5-phospho-D-ribitylamino)uracil phosphatase: BV401_23740, BV401_37575.
5. New starting compound: D-Ribulose 5-phosphate => L-3,4-Dihydroxybutan-2-one 4-phosphate. D-Ribulose 5-phosphate <=> L-3,4-Dihydroxybutan-2-one 4-phosphate + Formate (R07281, EC 4.1.99.12). Catalysed by 3,4-dihydroxy 2-butanone 4-phosphate synthase / GTP cyclohydrolase II: BV401_11365, BV401_36820.
6. 5-Amino-6-(1-D-ribitylamino)uracil + L-3,4-Dihydroxybutan-2-one 4-phosphate => 6,7-Dimethyl-8-(D-ribityl)lumazine. 5-Amino-6-(1-D-ribitylamino)uracil + L-3,4-Dihydroxybutan-2-one 4-phosphate <=> 6,7-Dimethyl-8-(D-ribityl)lumazine + 2 H2O + Orthophosphate (R04457, EC 2.5.1.78). Catalysed by 6,7-dimethyl-8-ribityllumazine synthase: BV401_36825.
7. 6,7-Dimethyl-8-(D-ribityl)lumazine => Riboflavin. 2 6,7-Dimethyl-8-(D-ribityl)lumazine <=> Riboflavin + 5-Amino-6-(1-D-ribitylamino)uracil (R00066, EC 2.5.1.9). Catalysed by riboflavin synthase: BV401_36815.
8. Riboflavin => FMN. ATP + Riboflavin <=> ADP + FMN (R00549, EC 2.7.1.26). Catalysed by riboflavin kinase / FMN adenylyltransferase: BV401_32025.
9. FMN => FAD. ATP + FMN <=> Diphosphate + FAD (R00161, EC 2.7.7.2). Catalysed by riboflavin kinase / FMN adenylyltransferase: BV401_32025.

Heme biosynthesis, bacteria, glutamyl-tRNA => coproporphyrin III => heme (module M00926, complete in this genome)
1. L-Glutamyl-tRNA(Glu) => (S)-4-Amino-5-oxopentanoate. L-Glutamyl-tRNA(Glu) + NADPH + H+ <=> (S)-4-Amino-5-oxopentanoate + tRNA(Glu) + NADP+ (R04109, EC 1.2.1.70). Catalysed by glutamyl-tRNA reductase: BV401_25365.
2. (S)-4-Amino-5-oxopentanoate => 5-Aminolevulinate. 5-Aminolevulinate <=> (S)-4-Amino-5-oxopentanoate (R02272, EC 5.4.3.8). Catalysed by glutamate-1-semialdehyde 2,1-aminomutase: BV401_02045, BV401_25485.
3. 5-Aminolevulinate => Porphobilinogen. 2 5-Aminolevulinate <=> Porphobilinogen + 2 H2O (R00036, EC 4.2.1.24). Catalysed by porphobilinogen synthase: BV401_25380.
4. Porphobilinogen => Hydroxymethylbilane. 4 Porphobilinogen + H2O <=> Hydroxymethylbilane + 4 Ammonia (R00084, EC 2.5.1.61). Catalysed by hydroxymethylbilane synthase: BV401_25370, BV401_34205.
5. Hydroxymethylbilane => Uroporphyrinogen III. Hydroxymethylbilane <=> Uroporphyrinogen III + H2O (R03165, EC 4.2.1.75). Catalysed by uroporphyrinogen-III synthase: BV401_18815; uroporphyrinogen III methyltransferase / synthase: BV401_25375.
6. Uroporphyrinogen III => Coproporphyrinogen III. Uroporphyrinogen III <=> Coproporphyrinogen III + 4 CO2 (R03197, EC 4.1.1.37). Catalysed by uroporphyrinogen decarboxylase: BV401_33360.
7. Coproporphyrinogen III => Coproporphyrin III. Coproporphyrinogen III + 3 Oxygen <=> Coproporphyrin III + 3 Hydrogen peroxide (R04178, EC 1.3.3.15). Catalysed by protoporphyrinogen/coproporphyrinogen III oxidase: BV401_33405.
8. Coproporphyrin III => Fe-coproporphyrin III. Fe-coproporphyrin III + 2 H+ <=> Coproporphyrin III + Fe2+ (R11329, EC 4.99.1.9). Catalysed by protoporphyrin/coproporphyrin ferrochelatase: BV401_32690.
9. Fe-coproporphyrin III => Heme. Fe-coproporphyrin III + 2 Hydrogen peroxide <=> Heme + 2 CO2 + 4 H2O (R11522, EC 1.3.98.5). Catalysed by hydrogen peroxide-dependent heme synthase: BV401_33410.

Siroheme biosynthesis, glutamyl-tRNA => siroheme (module M00846, complete in this genome)
1. L-Glutamyl-tRNA(Glu) => (S)-4-Amino-5-oxopentanoate. Reaction R04109 (BV401_25365), as in step 1 of module M00926.
2. (S)-4-Amino-5-oxopentanoate => 5-Aminolevulinate. Reaction R02272 (BV401_02045, BV401_25485), as in step 2 of module M00926.
3. 5-Aminolevulinate => Porphobilinogen. Reaction R00036 (BV401_25380), as in step 3 of module M00926.
4. Porphobilinogen => Hydroxymethylbilane. Reaction R00084 (BV401_25370, BV401_34205), as in step 4 of module M00926.
5. Hydroxymethylbilane => Uroporphyrinogen III. Reaction R03165 (BV401_18815, BV401_25375), as in step 5 of module M00926.
6. Uroporphyrinogen III => Precorrin 2. 2 S-Adenosyl-L-methionine + Uroporphyrinogen III <=> 2 S-Adenosyl-L-homocysteine + Precorrin 2 (R03194, EC 2.1.1.107). Catalysed by uroporphyrin-III C-methyltransferase / precorrin-2 dehydrogenase / sirohydrochlorin ferrochelatase: BV401_36170; uroporphyrinogen III methyltransferase / synthase: BV401_25375.
7. Precorrin 2 => Sirohydrochlorin. Precorrin 2 + NAD+ <=> Sirohydrochlorin + NADH + H+ (R03947, EC 1.3.1.76). Catalysed by uroporphyrin-III C-methyltransferase / precorrin-2 dehydrogenase / sirohydrochlorin ferrochelatase: BV401_36170.
8. Sirohydrochlorin => Siroheme. Siroheme + 2 H+ <=> Fe2+ + Sirohydrochlorin (R02864, EC 4.99.1.4). Catalysed by uroporphyrin-III C-methyltransferase / precorrin-2 dehydrogenase / sirohydrochlorin ferrochelatase: BV401_36170.

Pyrimidine ribonucleotide biosynthesis, UMP => UDP/UTP,CDP/CTP (module M00052, complete in this genome)
1. UMP <=> UDP. ATP + UMP <=> ADP + UDP (R00158, EC 2.7.4.22). Catalysed by uridylate kinase: BV401_31775.
2. UDP <=> UTP. ATP + UDP <=> ADP + UTP (R00156, EC 2.7.4.6). Catalysed by nucleoside-diphosphate kinase: BV401_16565.
3. UTP => CTP. ATP + UTP + Ammonia <=> ADP + Orthophosphate + CTP (R00571, EC 6.3.4.2). Catalysed by CTP synthase: BV401_12085. Alternatively: ATP + UTP + L-Glutamine + H2O <=> ADP + Orthophosphate + CTP + L-Glutamate (R00573, EC 6.3.4.2). Catalysed by CTP synthase: BV401_12085.
4. CTP <=> CDP. ATP + CDP <=> ADP + CTP (R00570, EC 2.7.4.6). Catalysed by nucleoside-diphosphate kinase: BV401_16565.

NAD biosynthesis, aspartate => quinolinate => NAD (module M00115, complete in this genome)
1. L-Aspartate => Iminoaspartate. L-Aspartate + Oxygen <=> Iminoaspartate + Hydrogen peroxide (R00481, EC 1.4.3.16). Catalysed by L-aspartate oxidase: BV401_21255.
2. Iminoaspartate => Quinolinate. Quinolinate + 2 H2O + Orthophosphate <=> Iminoaspartate + Glycerone phosphate (R04292, EC 2.5.1.72). Catalysed by quinolinate synthase: BV401_13925.
3. Quinolinate => Nicotinate D-ribonucleotide. Nicotinate D-ribonucleotide + Diphosphate + CO2 <=> Quinolinate + 5-Phospho-alpha-D-ribose 1-diphosphate (R03348, EC 2.4.2.19). Catalysed by nicotinate-nucleotide pyrophosphorylase (carboxylating): BV401_21250.
4. Nicotinate D-ribonucleotide => Deamino-NAD+. ATP + Nicotinate D-ribonucleotide <=> Diphosphate + Deamino-NAD+ (R03005, EC 2.7.7.18). Catalysed by nicotinate-nucleotide adenylyltransferase: BV401_16465.
5. Deamino-NAD+ => NAD+. ATP + Deamino-NAD+ + L-Glutamine + H2O <=> AMP + Diphosphate + NAD+ + L-Glutamate (R00257, EC 6.3.5.1). Catalysed by NAD+ synthase (glutamine-hydrolysing): BV401_14280.

Coenzyme A biosynthesis, pantothenate => CoA (module M00120, complete in this genome)
1. Pantothenate => D-4'-Phosphopantothenate. ATP + Pantothenate <=> ADP + D-4'-Phosphopantothenate (R03018, EC 2.7.1.33). Catalysed by type I pantothenate kinase: BV401_26300; type III pantothenate kinase: BV401_21245.
2. D-4'-Phosphopantothenate => (R)-4'-Phosphopantothenoyl-L-cysteine. CTP + D-4'-Phosphopantothenate + L-Cysteine <=> CMP + Diphosphate + (R)-4'-Phosphopantothenoyl-L-cysteine (R04231, EC 6.3.2.5). Catalysed by phosphopantothenoylcysteine decarboxylase / phosphopantothenate---cysteine ligase: BV401_36635.
3. (R)-4'-Phosphopantothenoyl-L-cysteine => Pantetheine 4'-phosphate. (R)-4'-Phosphopantothenoyl-L-cysteine <=> Pantetheine 4'-phosphate + CO2 (R03269, EC 4.1.1.36). Catalysed by phosphopantothenoylcysteine decarboxylase / phosphopantothenate---cysteine ligase: BV401_36635.
4. Pantetheine 4'-phosphate => Dephospho-CoA. ATP + Pantetheine 4'-phosphate <=> Diphosphate + Dephospho-CoA (R03035, EC 2.7.7.3). Catalysed by pantetheine-phosphate adenylyltransferase: BV401_31545.
5. Dephospho-CoA => CoA. ATP + Dephospho-CoA <=> ADP + CoA (R00130, EC 2.7.1.24). Catalysed by dephospho-CoA kinase: BV401_13060.

Biotin biosynthesis, pimeloyl-ACP/CoA => biotin (module M00123, complete in this genome)
1. Pimeloyl-[acyl-carrier protein] => 8-Amino-7-oxononanoate. Pimeloyl-[acyl-carrier protein] + L-Alanine <=> 8-Amino-7-oxononanoate + Acyl-carrier protein + CO2 (R10124, EC 2.3.1.47). Catalysed by 8-amino-7-oxononanoate synthase: BV401_37970.
2. New starting compound: Pimeloyl-CoA => 8-Amino-7-oxononanoate. Pimeloyl-CoA + L-Alanine <=> 8-Amino-7-oxononanoate + CoA + CO2 (R03210, EC 2.3.1.47). Catalysed by 8-amino-7-oxononanoate synthase: BV401_37970.
3. 8-Amino-7-oxononanoate => 7,8-Diaminononanoate. S-Adenosyl-L-methionine + 8-Amino-7-oxononanoate <=> S-Adenosyl-4-methylthio-2-oxobutanoate + 7,8-Diaminononanoate (R03231, EC 2.6.1.62). Catalysed by adenosylmethionine---8-amino-7-oxononanoate aminotransferase: BV401_37960.
4. 7,8-Diaminononanoate => Dethiobiotin. ATP + 7,8-Diaminononanoate + CO2 <=> ADP + Orthophosphate + Dethiobiotin (R03182, EC 6.3.3.3). Catalysed by dethiobiotin synthetase: BV401_37955.
5. Dethiobiotin => Biotin. Dethiobiotin + Sulfur donor + 2 S-Adenosyl-L-methionine + 2 e- + 2 H+ <=> Biotin + 2 L-Methionine + 2 5'-Deoxyadenosine (R01078, EC 2.8.1.6). Catalysed by biotin synthase: BV401_37965.

Adenine ribonucleotide biosynthesis, IMP => ADP,ATP (module M00049, complete in this genome)
1. IMP => N6-(1,2-Dicarboxyethyl)-AMP. GTP + IMP + L-Aspartate <=> GDP + Orthophosphate + N6-(1,2-Dicarboxyethyl)-AMP (R01135, EC 6.3.4.4). Catalysed by adenylosuccinate synthase: BV401_24335.
2. N6-(1,2-Dicarboxyethyl)-AMP => AMP. N6-(1,2-Dicarboxyethyl)-AMP <=> Fumarate + AMP (R01083, EC 4.3.2.2). Catalysed by adenylosuccinate lyase: BV401_37900.
3. AMP => ADP. ATP + AMP <=> 2 ADP (R00127, EC 2.7.4.3). Catalysed by adenylate kinase: BV401_26185.
4. ADP => ATP. ATP + NDP <=> ADP + Nucleoside triphosphate (R00331, EC 2.7.4.6). Catalysed by nucleoside-diphosphate kinase: BV401_16565.

Lipoic acid biosynthesis, plants and bacteria, octanoyl-ACP => dihydrolipoyl-E2/H (module M00881, complete in this genome)
1. Octanoyl-[acp] => [Lipoyl-carrier protein E2]-N6-octanoyl-L-lysine. Octanoyl-[acp] + Lipoyl-carrier protein E2 <=> [Lipoyl-carrier protein E2]-N6-octanoyl-L-lysine + Acyl-carrier protein (R12427, EC 2.3.1.181). Catalysed by lipoyl(octanoyl) transferase: BV401_14045.
2. [Lipoyl-carrier protein E2]-N6-octanoyl-L-lysine => Enzyme N6-(dihydrolipoyl)lysine. [Lipoyl-carrier protein E2]-N6-octanoyl-L-lysine + [Fe-S] cluster scaffold protein carrying a [4Fe-4S]2+ cluster + 2 S-Adenosyl-L-methionine + 2 Reduced [2Fe-2S] ferredoxin + 8 H+ <=> Enzyme N6-(dihydrolipoyl)lysine + [Fe-S] cluster scaffold protein + 2 Hydrogen sulfide + 4 Fe2+ + 2 L-Methionine + 2 5'-Deoxyadenosine + 2 Oxidized [2Fe-2S] ferredoxin (R12423, EC 2.8.1.8). Catalysed by lipoyl synthase: BV401_14050.
3. From the substrate of step 1: Octanoyl-[acp] => [Glycine cleavage system H]-N6-octanoyl-L-lysine. Octanoyl-[acp] + Glycine cleavage system H <=> [Glycine cleavage system H]-N6-octanoyl-L-lysine + Acyl-carrier protein (R12428, EC 2.3.1.181). Catalysed by lipoyl(octanoyl) transferase: BV401_14045.
4. [Glycine cleavage system H]-N6-octanoyl-L-lysine => Dihydrolipoylprotein. [Glycine cleavage system H]-N6-octanoyl-L-lysine + [Fe-S] cluster scaffold protein carrying a [4Fe-4S]2+ cluster + 2 S-Adenosyl-L-methionine + 2 Reduced [2Fe-2S] ferredoxin + 8 H+ <=> Dihydrolipoylprotein + [Fe-S] cluster scaffold protein + 2 Hydrogen sulfide + 4 Fe2+ + 2 L-Methionine + 2 5'-Deoxyadenosine + 2 Oxidized [2Fe-2S] ferredoxin (R12424, EC 2.8.1.8). Catalysed by lipoyl synthase: BV401_14050.

Cobalamin biosynthesis, anaerobic, uroporphyrinogen III => sirohydrochlorin => cobyrinate a,c-diamide (module M00924, partly present)
1. Uroporphyrinogen III => Precorrin 2. Reaction R03194 (BV401_36170, BV401_25375), as in step 6 of module M00846.
2. Precorrin 2 => Sirohydrochlorin. Reaction R03947 (BV401_36170), as in step 7 of module M00846.
3. Sirohydrochlorin => Cobalt-sirohydrochlorin. Sirohydrochlorin + Cobalt ion <=> Cobalt-sirohydrochlorin + 2 H+ (R05807, EC 4.99.1.3). Catalysed by sirohydrochlorin cobaltochelatase: BV401_12550.
4. Cobalt-sirohydrochlorin => Cobalt-factor III. Cobalt-sirohydrochlorin + S-Adenosyl-L-methionine <=> Cobalt-factor III + S-Adenosyl-L-homocysteine (R05808, EC 2.1.1.151). Catalysed by precorrin-2 C20-methyltransferase / precorrin-3B C17-methyltransferase: BV401_39125.
5. Cobalt-factor III => Cobalt-precorrin 4. Reaction R11580.
6. Cobalt-precorrin 4 => Cobalt-precorrin 5A. Cobalt-precorrin 4 + S-Adenosyl-L-methionine <=> Cobalt-precorrin 5A + S-Adenosyl-L-homocysteine (R05810, EC 2.1.1.271). Catalysed by precorrin-4/cobalt-precorrin-4 C11-methyltransferase: BV401_39110.
7. Cobalt-precorrin 5A => Cobalt-precorrin 5B. Cobalt-precorrin 5A + H2O <=> Cobalt-precorrin 5B + Acetaldehyde (R07772, EC 3.7.1.12). Catalysed by cobalt-precorrin 5A hydrolase: BV401_12545.
8. Cobalt-precorrin 5B => Cobalt-precorrin 6. Cobalt-precorrin 5B + S-Adenosyl-L-methionine <=> Cobalt-precorrin 6 + S-Adenosyl-L-homocysteine (R07773, EC 2.1.1.195). Catalysed by cobalt-precorrin-5B (C1)-methyltransferase: BV401_39115.
9. Cobalt-precorrin 6 => Cobalt-dihydro-precorrin 6. Cobalt-precorrin 6 + NADH + H+ <=> Cobalt-dihydro-precorrin 6 + NAD+ (R05812, EC 1.3.1.106). Catalysed by precorrin-6A/cobalt-precorrin-6A reductase: BV401_39120.
10. Cobalt-dihydro-precorrin 6 => Cobalt-precorrin 7. Cobalt-dihydro-precorrin 6 + S-Adenosyl-L-methionine <=> Cobalt-precorrin 7 + S-Adenosyl-L-homocysteine + CO2 (R07774, EC 2.1.1.196). Catalysed by precorrin-6B C5,15-methyltransferase / cobalt-precorrin-6B C5,C15-methyltransferase: BV401_36160, BV401_39105.
11. Cobalt-precorrin 7 => Cobalt-precorrin 8. Cobalt-precorrin 7 + S-Adenosyl-L-methionine <=> Cobalt-precorrin 8 + S-Adenosyl-L-homocysteine (R07775, EC 2.1.1.289). Catalysed by precorrin-6B C5,15-methyltransferase / cobalt-precorrin-6B C5,C15-methyltransferase: BV401_36160, BV401_39105.
12. Cobalt-precorrin 8 <=> Cobyrinate (R05814, EC 5.4.99.60). Catalysed by precorrin-8X/cobalt-precorrin-8 methylmutase: cobH (BV401_39130).
13. Cobyrinate => Cob(II)yrinate a,c diamide. Cobyrinate + 2 L-Glutamine + 2 ATP + 2 H2O <=> Cob(II)yrinate a,c diamide + 2 L-Glutamate + 2 ADP + 2 Orthophosphate (R05815, EC 6.3.5.11). Catalysed by cobyrinic acid a,c-diamide synthase: BV401_12540.

Cobalamin biosynthesis, aerobic, uroporphyrinogen III => precorrin 2 => cobyrinate a,c-diamide (module M00925, partly present)
1. Uroporphyrinogen III => Precorrin 2. Reaction R03194 (BV401_36170, BV401_25375), as in step 6 of module M00846.
2. Precorrin 2 => Precorrin 3A. S-Adenosyl-L-methionine + Precorrin 2 <=> S-Adenosyl-L-homocysteine + Precorrin 3A + H+ (R03948, EC 2.1.1.130). Catalysed by precorrin-2 C20-methyltransferase / precorrin-3B C17-methyltransferase: BV401_39125.
3. Precorrin 3A => Precorrin 3B. Precorrin 3A + Oxygen + NADH + H+ <=> Precorrin 3B + NAD+ + H2O (R05217, EC 1.14.13.83). Catalysed by precorrin-3B synthase: BV401_39135.
4. Precorrin 3B => Precorrin 4. S-Adenosyl-L-methionine + Precorrin 3B <=> S-Adenosyl-L-homocysteine + Precorrin 4 (R05180, EC 2.1.1.131). Catalysed by precorrin-2 C20-methyltransferase / precorrin-3B C17-methyltransferase: BV401_39125.
5. Precorrin 4 => Precorrin 5. S-Adenosyl-L-methionine + Precorrin 4 <=> S-Adenosyl-L-homocysteine + Precorrin 5 (R05181, EC 2.1.1.133). Catalysed by precorrin-4/cobalt-precorrin-4 C11-methyltransferase: BV401_39110.
6. Precorrin 5 => Precorrin 6X. Reaction R05219.
7. Precorrin 6X => Precorrin 6Y. Precorrin 6Y + NADP+ <=> Precorrin 6X + NADPH + H+ (R05150, EC 1.3.1.54). Catalysed by precorrin-6A/cobalt-precorrin-6A reductase: BV401_39120.
8. Precorrin 6Y => Precorrin 8X. 2 S-Adenosyl-L-methionine + Precorrin 6Y <=> 2 S-Adenosyl-L-homocysteine + Precorrin 8X + CO2 (R05149, EC 2.1.1.132). Catalysed by precorrin-6B C5,15-methyltransferase / cobalt-precorrin-6B C5,C15-methyltransferase: BV401_36160, BV401_39105.
9. Precorrin 8X <=> Hydrogenobyrinate (R05177, EC 5.4.99.61). Catalysed by precorrin-8X/cobalt-precorrin-8 methylmutase: cobH.
10. Hydrogenobyrinate => Hydrogenobyrinate a,c diamide. Hydrogenobyrinate + 2 L-Glutamine + 2 ATP + 2 H2O <=> Hydrogenobyrinate a,c diamide + 2 Orthophosphate + 2 L-Glutamate + 2 ADP (R05224, EC 6.3.5.9). Catalysed by cobyrinic acid a,c-diamide synthase: BV401_12540.
11. Hydrogenobyrinate a,c diamide => Cob(II)yrinate a,c diamide. Hydrogenobyrinate a,c diamide + Cobalt ion + ATP + H2O <=> Cob(II)yrinate a,c diamide + Orthophosphate + ADP + H+ (R05227, EC 6.6.1.2). Catalysed by cobaltochelatase CobN: BV401_39140.

Heme biosynthesis, plants and bacteria, glutamate => heme (module M00121, partly present)
1. L-Glutamate => L-Glutamyl-tRNA(Glu). tRNA(Glu) + L-Glutamate + ATP <=> L-Glutamyl-tRNA(Glu) + Diphosphate + AMP (R05578, EC 6.1.1.17). Catalysed by glutamyl-tRNA synthetase: BV401_31420.
2. L-Glutamyl-tRNA(Glu) => (S)-4-Amino-5-oxopentanoate. Reaction R04109 (BV401_25365), as in step 1 of module M00926.
3. (S)-4-Amino-5-oxopentanoate => 5-Aminolevulinate. Reaction R02272 (BV401_02045, BV401_25485), as in step 2 of module M00926.
4. 5-Aminolevulinate => Porphobilinogen. Reaction R00036 (BV401_25380), as in step 3 of module M00926.
5. Porphobilinogen => Hydroxymethylbilane. Reaction R00084 (BV401_25370, BV401_34205), as in step 4 of module M00926.
6. Hydroxymethylbilane => Uroporphyrinogen III. Reaction R03165 (BV401_18815, BV401_25375), as in step 5 of module M00926.
7. Uroporphyrinogen III => Coproporphyrinogen III. Reaction R03197 (BV401_33360), as in step 6 of module M00926.
8. Coproporphyrinogen III => Protoporphyrinogen IX. Reaction R03220 or R06895.
9. Protoporphyrinogen IX => Protoporphyrin. Protoporphyrinogen IX + 3 Oxygen <=> Protoporphyrin + 3 Hydrogen peroxide (R03222, EC 1.3.3.4). Catalysed by protoporphyrinogen/coproporphyrinogen III oxidase: BV401_33405.
10. Protoporphyrin => Heme. Protoporphyrin + Fe2+ <=> Heme + 2 H+ (R00310, EC 4.98.1.1). Catalysed by protoporphyrin/coproporphyrin ferrochelatase: BV401_32690.

De novo pyrimidine biosynthesis, glutamine (+ PRPP) => UMP (module M00051, partly present)
1. L-Glutamine => Carbamoyl phosphate. 2 ATP + L-Glutamine + HCO3- + H2O <=> 2 ADP + Orthophosphate + L-Glutamate + Carbamoyl phosphate (R00575, EC 6.3.5.5). Catalysed by carbamoyl-phosphate synthase large subunit: carB (BV401_36605); carbamoyl-phosphate synthase small subunit: BV401_36600.
2. Carbamoyl phosphate => N-Carbamoyl-L-aspartate. Carbamoyl phosphate + L-Aspartate <=> Orthophosphate + N-Carbamoyl-L-aspartate (R01397, EC 2.1.3.2). Catalysed by aspartate carbamoyltransferase catalytic subunit: BV401_36585.
3. N-Carbamoyl-L-aspartate => (S)-Dihydroorotate. (S)-Dihydroorotate + H2O <=> N-Carbamoyl-L-aspartate (R01993, EC 3.5.2.3). Catalysed by dihydroorotase: BV401_36590.
4. (S)-Dihydroorotate => Orotate. (S)-Dihydroorotate + Quinone <=> Orotate + Hydroquinone (R01868, EC 1.3.5.2). Catalysed by dihydroorotate dehydrogenase: BV401_36610.
5. Orotate + 5-Phospho-alpha-D-ribose 1-diphosphate => Orotidine 5'-phosphate. Orotidine 5'-phosphate + Diphosphate <=> Orotate + 5-Phospho-alpha-D-ribose 1-diphosphate (R01870, EC 2.4.2.10). Catalysed by orotate phosphoribosyltransferase: BV401_24260.
6. Orotidine 5'-phosphate => UMP. Orotidine 5'-phosphate <=> UMP + CO2 (R00965, EC 4.1.1.23). Catalysed by orotidine-5'-phosphate decarboxylase: BV401_36615.

Ubiquinone biosynthesis, prokaryotes, chorismate (+ polyprenyl-PP) => ubiquinol (module M00117, partly present)
1. Chorismate <=> 4-Hydroxybenzoate. 4-Hydroxybenzoate + Pyruvate <=> Chorismate (R01302, EC 4.1.3.40). Catalysed by chorismate lyase / 3-hydroxybenzoate synthase: BV401_10165.
